Tryptophan metabolism in an organism or community that the file does not name
Subsystem of yeast-GEM (sys-bio/antimony), a genome-scale metabolic model of an organism or community that the file does not name. It holds 15 reactions and 13 genes.
The model file names no subsystems; reactions are grouped by the subsystem or pathway that their identifiers have in BiGG, VMH, KEGG or MetaCyc, so a group may be only a fragment of its pathway.

reaction | equation | compartment | EC | gene rule | PMID
acetyl-CoA C-acetyltransferase | 2 acetyl-CoA ⇌ acetoacetyl-CoA + CoA | mitochondrion | 2.3.1.9 | ERG10 | -
aldehyde dehydrogenase (indole-3-acetaldehyde, NAD) | H2O + indol-3-ylacetaldehyde + NAD → 2 H+ + indole-3-acetate + NADH | mitochondrion | 1.2.1.5 | ALD4 | -
L-tryptophan:oxygen 2,3-oxidoreductase (decyclizing) | L-tryptophan + oxygen → N-formyl-L-kynurenine | cytoplasm | 1.13.11.52 | BNA2 | 12062417
N-formyl-L-kynurenine amidohydrolase | H2O + N-formyl-L-kynurenine → formate + H+ + L-kynurenine | cytoplasm | 3.5.1.9 | BNA7 | 18205391
kynureninase | H2O + L-kynurenine → anthranilate + H+ + L-alanine | cytoplasm | 3.7.1.3 | BNA5 | 12062417
kynurenine aminotransferase | L-kynurenine + pyruvate ⇌ H2O + L-alanine + kynurenic acid | cytoplasm | 2.6.1.7 | BNA3 | 18205391
kynurenine 3-monooxygenase | H+ + L-kynurenine + NADPH + oxygen → 3-hydroxy-L-kynurenine + H2O + NADP(+) | cytoplasm | 1.14.13.9 | BNA4 | 12062417
3-hydroxy-L-kynurenine hydrolase | 3-hydroxy-L-kynurenine + H2O → 3-hydroxyanthranilate + H+ + L-alanine | cytoplasm | 3.7.1.3 | BNA5 | -
3-hydroxyanthranilate 3,4-dioxygenase | 3-hydroxyanthranilate + oxygen → 2-amino-3-carboxymuconate-6-semialdehyde | cytoplasm | 1.13.11.6 | BNA1 | 9539135
spontaneous 2-amino-3-carboxymuconate-6-semialdehyde to quinolinate | 2-amino-3-carboxymuconate-6-semialdehyde → H+ + H2O + quinolinate | cytoplasm | - | - | 18205391
tryptophan transaminase | 2-oxoglutarate + L-tryptophan → indole-3-pyruvate + L-glutamate | cytoplasm | 2.6.1.39, 2.6.1.57 | ARO8 | 9491082, 9491083
tryptophan transaminase | keto-phenylpyruvate + L-tryptophan → indole-3-pyruvate + L-phenylalanine | cytoplasm | 2.6.1.57, 2.6.1.7 | ARO9 | 9491082, 9491083
2-oxoadipate and 2-oxoglutarate transport | 2-oxoadipic acid [mitochondrion] + 2-oxoglutarate [cytoplasm] ⇌ 2-oxoadipic acid [cytoplasm] + 2-oxoglutarate [mitochondrion] | several | - | ODC2 or ODC1 | 16844075, 11013234
Indole-3-acetaldehyde:NAD+ oxidoreductase | H2O + indol-3-ylacetaldehyde + NAD → 2 H+ + indole-3-acetate + NADH | cytoplasm | 1.2.1.3 | HFD1 | -
5-Hydroxyindoleacetaldehyde:NAD+ oxidoreductase | H2O + NAD + 5-Hydroxyindoleacetaldehyde ⇌ 2 H+ + NADH + 5-Hydroxyindoleacetate | cytoplasm | 1.2.1.3 | HFD1 | -

Genes: BNA5, BNA1, ERG10, ALD4, BNA4, BNA2, BNA7, ARO8, BNA3, ARO9, ODC2, ODC1, HFD1